Cardiolipin Biosynthesis CL(18:0/22:6(4Z,7Z,10Z,13Z,16Z,19Z)/20:5(5Z,8Z,11Z,14Z,17Z)/14:0) (SMP0651632)

Organism: Rattus norvegicus
Category: Metabolite Pathway / Metabolic

Summary:
Cardiolipin (CL) is an important component of the inner mitochondrial membrane where it constitutes about 20% of the total lipid composition. It is essential for the optimal function of numerous enzymes that are involved in mitochondrial energy metabolism (Wikipedia). Cardiolipin biosynthesis occurs mainly in the mitochondria, but there also exists an alternative synthesis route for CDP-diacylglycerol that takes place in the endoplasmic reticulum. This second route may supplement this pathway. All membrane-localized enzymes are coloured dark green in the image. First, dihydroxyacetone phosphate (or glycerone phosphate) from glycolysis is used by the cytosolic enzyme glycerol-3-phosphate dehydrogenase [NAD(+)] to synthesize sn-glycerol 3-phosphate. Second, the mitochondrial outer membrane enzyme glycerol-3-phosphate acyltransferase esterifies an acyl-group to the sn-1 position of sn-glycerol 3-phosphate to form 1-acyl-sn-glycerol 3-phosphate (lysophosphatidic acid or LPA). Third, the enzyme 1-acyl-sn-glycerol-3-phosphate acyltransferase converts LPA into phosphatidic acid (PA or 1,2-diacyl-sn-glycerol 3-phosphate) by esterifying an acyl-group to the sn-2 position of the glycerol backbone. PA is then transferred to the inner mitochondrial membrane to continue cardiolipin synthesis. Fourth, magnesium-dependent phosphatidate cytidylyltransferase catalyzes the conversion of PA into CDP-diacylglycerol. Fifth, CDP-diacylglycerol--glycerol-3-phosphate 3-phosphatidyltransferase synthesizes phosphatidylglycerophosphate (PGP). Sixth, phosphatidylglycerophosphatase and protein-tyrosine phosphatase dephosphorylates PGP to form phosphatidylglycerol (PG). Last, cardiolipin synthase catalyzes the synthesis of cardiolipin by transferring a phosphatidyl group from a second CDP-diacylglycerol to PG. It requires a divalent metal cation cofactor.

References:
PMID 15057822, PMID 22673903, PMID 15489334, PMID 15632090